# Cardiolipin Biosynthesis CL(a-13:0/a-25:0/a-13:0/i-13:0)[rac] (SMP0371351)

Organism: Homo sapiens
Category: Metabolite Pathway / Metabolic

## Summary
Cardiolipin (CL) is an important component of the inner mitochondrial membrane where it constitutes about 20% of the total lipid composition. It is essential for the optimal function of numerous enzymes that are involved in mitochondrial energy metabolism (Wikipedia). Cardiolipin biosynthesis occurs mainly in the mitochondria, but there also exists an alternative synthesis route for CDP-diacylglycerol that takes place in the endoplasmic reticulum. This second route may supplement this pathway. All membrane-localized enzymes are coloured dark green in the image. First, dihydroxyacetone phosphate (or glycerone phosphate) from glycolysis is used by the cytosolic enzyme glycerol-3-phosphate dehydrogenase [NAD(+)] to synthesize sn-glycerol 3-phosphate. Second, the mitochondrial outer membrane enzyme glycerol-3-phosphate acyltransferase esterifies an acyl-group to the sn-1 position of sn-glycerol 3-phosphate to form 1-acyl-sn-glycerol 3-phosphate (lysophosphatidic acid or LPA). Third, the enzyme 1-acyl-sn-glycerol-3-phosphate acyltransferase converts LPA into phosphatidic acid (PA or 1,2-diacyl-sn-glycerol 3-phosphate) by esterifying an acyl-group to the sn-2 position of the glycerol backbone. PA is then transferred to the inner mitochondrial membrane to continue cardiolipin synthesis. Fourth, magnesium-dependent phosphatidate cytidylyltransferase catalyzes the conversion of PA into CDP-diacylglycerol. Fifth, CDP-diacylglycerol--glycerol-3-phosphate 3-phosphatidyltransferase synthesizes phosphatidylglycerophosphate (PGP). Sixth, phosphatidylglycerophosphatase and protein-tyrosine phosphatase dephosphorylates PGP to form phosphatidylglycerol (PG). Last, cardiolipin synthase catalyzes the synthesis of cardiolipin by transferring a phosphatidyl group from a second CDP-diacylglycerol to PG. It requires a divalent metal cation cofactor.

## Reactions among these elements
1. Dihydroxyacetone phosphate + NADH => Glycerol 3-phosphate + NAD; catalysed by Glycerol-3-phosphate dehydrogenase [NAD(+)], cytoplasmic (GPD1)
2. Anteisotridecanoyl-CoA + Glycerol 3-phosphate => Coenzyme A + LysoPA(a-13:0/0:0); catalysed by Glycerol-3-phosphate acyltransferase (GPAM)
3. LysoPA(a-13:0/0:0) + Anteisopentacosanoyl-CoA => PA(a-13:0/a-25:0) + Coenzyme A; catalysed by 1-Acyl-sn-glycerol-3-phosphate acyltransferase epsilon (AGPAT5)
4. Cytidine triphosphate + PA(a-13:0/a-25:0) => Pyrophosphate + CDP-DG(a-13:0/a-25:0); catalysed by Phosphatidate cytidylyltransferase 2 (CDS2)
5. CDP-DG(a-13:0/a-25:0) + Glycerol 3-phosphate => PGP(a-13:0/a-25:0) + Cytidine monophosphate; catalysed by CDP-diacylglycerol--glycerol-3-phosphate 3-phosphatidyltransferase, mitochondrial (PGS1)

## Proteins
Glycerol-3-phosphate dehydrogenase [NAD(+)], cytoplasmic (GPD1, P21695); 1-Acyl-sn-glycerol-3-phosphate acyltransferase epsilon (AGPAT5, Q9NUQ2); Phosphatidate cytidylyltransferase 2 (CDS2, O95674); CDP-diacylglycerol--glycerol-3-phosphate 3-phosphatidyltransferase, mitochondrial (PGS1, Q32NB8); Phosphatidylglycerophosphatase and protein-tyrosine phosphatase 1 (PTPMT1, Q8WUK0); Cardiolipin synthase (CRLS1, Q9UJA2); Glycerol-3-phosphate acyltransferase

## Genes in the diagram
GPAM

## Metabolites
Anteisopentacosanoyl-CoA; Anteisotridecanoyl-CoA; CDP-DG(a-13:0/a-25:0); CDP-DG(a-13:0/i-13:0); Coenzyme A; Cytidine monophosphate; Cytidine triphosphate; Dihydroxyacetone phosphate; Glycerol 3-phosphate; Hydrogen Ion; LysoPA(a-13:0/0:0); NAD; NADH; PA(a-13:0/a-25:0); PG(16:0/16:0); PGP(a-13:0/a-25:0); Phosphate; Pyrophosphate; Water

## References
PMID 16678169, PMID 21173190, PMID 22409430, PMID 16460752, PMID 24549054, PMID 7772607, PMID 14702039, PMID 17974005